4-nitrotoluene degradation I in an organism or community that the file does not name
Subsystem of MAG9 (Sahak212/metabolic_models), a genome-scale metabolic model of an organism or community that the file does not name. It holds 5 reactions and 1 gene.

1. Benzaldehyde:NAD+ oxidoreductase (rxn01032_c0), EC 1.2.1.29
   H2O + NAD + Benzaldehyde ⇌ 2 H+ + NADH + Benzoate  (cytosol)
   Genes: contig_201_pilon_pilon_922847_921435
   KEGG R01419, R01486; MetaNetX MNXR96365

2. Gentisate aldehyde:NAD+ oxidoreductase (rxn01918_c0), EC 1.2.1.29
   H2O + NAD + Gentisate aldehyde ⇌ 2 H+ + NADH + Gentisate  (cytosol)
   Genes: contig_201_pilon_pilon_922847_921435
   KEGG R02655; MetaNetX MNXR105348

3. 4-Hydroxyphenylacetaldehyde:NAD+ oxidoreductase (rxn01943_c0), EC 1.2.1.29
   H2O + NAD + 4-Hydroxyphenylacetaldehyde ⇌ 2 H+ + NADH + 4-Hydroxyphenylacetate  (cytosol)
   Genes: contig_201_pilon_pilon_922847_921435
   MetaNetX MNXR95004

4. 3,4-Dihydroxyphenylacetaldehyde:NAD+ oxidoreductase (rxn02364_c0), EC 1.2.1.3, 1.1.1.70
   H2O + NAD + Protocatechuatealdehyde ⇌ 2 H+ + NADH + Homoprotocatechuate  (cytosol)
   Genes: contig_201_pilon_pilon_922847_921435
   KEGG R03300; MetaNetX MNXR94831

5. p-cumic aldehyde:NAD+ oxidoreductase (rxn03550_c0), EC 1.2.1.29
   H2O + NAD + Cuminaldehyde ⇌ 2 H+ + NADH + p-Cumate  (cytosol)
   Genes: contig_201_pilon_pilon_922847_921435
   KEGG R05235; MetaNetX MNXR109411